One subsystem of No description (dengxiao01/model_contorl), a genome-scale metabolic model of Aspergillus fumigatus Af293: 5 reactions and 6 genes.
The model file names no subsystems; reactions are grouped by the subsystem or pathway that their identifiers have in BiGG, VMH, KEGG or MetaCyc, so a group may be only a fragment of its pathway.

- 5-methylsulfanyl-2,3-dioxopentyl phosphate + H2O <=> S-methyl-5-thio-D-ribulose 1-phosphate in the generic compartment 1. mnxr125830 (EC 4.2.1.109), encoded by mde1;AFUA_4G12840.
- S-methyl-5-thio-alpha-D-ribose 1-phosphate <=> S-methyl-5-thio-D-ribulose 1-phosphate in the generic compartment 1. mnxr188460 (EC 5.3.1.23), encoded by mri1;AFUA_4G05830.
- S-methyl-5'-thioadenosine + phosphate <=> S-methyl-5-thio-alpha-D-ribose 1-phosphate + adenine in the generic compartment 1. mnxr188451 (EC 2.4.2.28), encoded by AFUA_6G08720.
- acetyl-CoA + L-glutamate <=> H(+) + CoA + N-acetyl-L-glutamate in the generic compartment 1. mnxr190531 (EC 2.3.1.1, 2.3.1.183, 6.3.4.16), encoded by argJ [AFUA_5G08120] or arg2;AFUA_2G11490.
- carbamoyl phosphate + 2 H(+) + 2 ADP + L-glutamate + phosphate <=> L-glutamine + 2 ATP + hydrogencarbonate + H2O in the generic compartment 1. mnxr96485 (EC 6.3.4.16, 6.3.5.5), encoded by cpa1;AFUA_5G06780.

Genes: mde1;AFUA_4G12840, AFUA_6G08720, mri1;AFUA_4G05830, argJ, arg2;AFUA_2G11490, cpa1;AFUA_5G06780

Subsystem: Arginine and proline metabolism